Pathway: Biosynthesis of cofactors - Campylobacter jejuni subsp. jejuni M1
KEGG pathway cjm01240
Organism: Campylobacter jejuni subsp. jejuni M1 (Prokaryotes > Bacteria > Campylobacterota > Campylobacter)
Derived from the reference map by orthology, which does not show that the pathway is active here.
Class: Pathway map

## Heme biosynthesis, plants and bacteria, glutamate => heme (module M00121, complete in this genome)
1. L-Glutamate => L-Glutamyl-tRNA(Glu). tRNA(Glu) + L-Glutamate + ATP <=> L-Glutamyl-tRNA(Glu) + Diphosphate + AMP (R05578, EC 6.1.1.17, 6.1.1.24). Catalysed by glutamyl-tRNA synthetase: gltX2 (CJM1_1270); nondiscriminating glutamyl-tRNA synthetase: gltX1 (CJM1_0817).
2. L-Glutamyl-tRNA(Glu) => (S)-4-Amino-5-oxopentanoate. L-Glutamyl-tRNA(Glu) + NADPH + H+ <=> (S)-4-Amino-5-oxopentanoate + tRNA(Glu) + NADP+ (R04109, EC 1.2.1.70). Catalysed by glutamyl-tRNA reductase: hemA (CJM1_0517).
3. (S)-4-Amino-5-oxopentanoate => 5-Aminolevulinate. 5-Aminolevulinate <=> (S)-4-Amino-5-oxopentanoate (R02272, EC 5.4.3.8). Catalysed by glutamate-1-semialdehyde 2,1-aminomutase: hemL (CJM1_0825).
4. 5-Aminolevulinate => Porphobilinogen. 2 5-Aminolevulinate <=> Porphobilinogen + 2 H2O (R00036, EC 4.2.1.24). Catalysed by porphobilinogen synthase: hemB (CJM1_0968).
5. Porphobilinogen => Hydroxymethylbilane. 4 Porphobilinogen + H2O <=> Hydroxymethylbilane + 4 Ammonia (R00084, EC 2.5.1.61). Catalysed by hydroxymethylbilane synthase: hemC (CJM1_0520).
6. Hydroxymethylbilane => Uroporphyrinogen III. Hydroxymethylbilane <=> Uroporphyrinogen III + H2O (R03165, EC 4.2.1.75). Catalysed by uroporphyrinogen-III synthase: hemD (CJM1_1057).
7. Uroporphyrinogen III => Coproporphyrinogen III. Uroporphyrinogen III <=> Coproporphyrinogen III + 4 CO2 (R03197, EC 4.1.1.37). Catalysed by uroporphyrinogen decarboxylase: hemE (CJM1_1225).
8. Coproporphyrinogen III => Protoporphyrinogen IX. Coproporphyrinogen III + 2 S-Adenosyl-L-methionine <=> Protoporphyrinogen IX + 2 CO2 + 2 L-Methionine + 2 5'-Deoxyadenosine (R06895, EC 1.3.98.3). Catalysed by oxygen-independent coproporphyrinogen III oxidase: hemN (CJM1_0965).
9. Protoporphyrinogen IX => Protoporphyrin. Protoporphyrinogen IX + 3 Acceptor <=> Protoporphyrin + 3 Reduced acceptor (R12605, EC 1.3.99.-). Catalysed by protoporphyrinogen IX oxidase: CJM1_0340.
10. Protoporphyrin => Heme. Protoporphyrin + Fe2+ <=> Heme + 2 H+ (R00310, EC 4.98.1.1). Catalysed by protoporphyrin/coproporphyrin ferrochelatase: hemH (CJM1_0481).

## Pimeloyl-ACP biosynthesis, BioC-BioH pathway, malonyl-ACP => pimeloyl-ACP (module M00572, complete in this genome)
1. Malonyl-[acyl-carrier protein] => Malonyl-[acp] methyl ester. S-Adenosyl-L-methionine + Malonyl-[acyl-carrier protein] <=> S-Adenosyl-L-homocysteine + Malonyl-[acp] methyl ester (R09543, EC 2.1.1.197). Catalysed by malonyl-CoA O-methyltransferase: bioC (CJM1_0283).
2. Malonyl-[acp] methyl ester => 3-Ketoglutaryl-[acp] methyl ester. Malonyl-[acp] methyl ester + Malonyl-[acyl-carrier protein] <=> 3-Ketoglutaryl-[acp] methyl ester + CO2 + Acyl-carrier protein (R10115, EC 2.3.1.179). Catalysed by 3-oxoacyl-[acyl-carrier-protein] synthase II: fabF (CJM1_0426).
3. 3-Ketoglutaryl-[acp] methyl ester => 3-Hydroxyglutaryl-[acp] methyl ester. 3-Ketoglutaryl-[acp] methyl ester + NADPH + H+ <=> 3-Hydroxyglutaryl-[acp] methyl ester + NADP+ (R10116, EC 1.1.1.100). Catalysed by 3-oxoacyl-[acyl-carrier protein] reductase: fabG (CJM1_0419).
4. 3-Hydroxyglutaryl-[acp] methyl ester => Enoylglutaryl-[acp] methyl ester. 3-Hydroxyglutaryl-[acp] methyl ester <=> Enoylglutaryl-[acp] methyl ester + H2O (R10117, EC 4.2.1.59). Catalysed by 3-hydroxyacyl-[acyl-carrier-protein] dehydratase: fabZ (CJM1_0257).
5. Enoylglutaryl-[acp] methyl ester => Glutaryl-[acp] methyl ester. Enoylglutaryl-[acp] methyl ester + NADPH + H+ <=> Glutaryl-[acp] methyl ester + NADP+ (R10118, EC 1.3.1.10). Catalysed by enoyl-[acyl-carrier protein] reductase I: fabI (CJM1_1357).
6. Glutaryl-[acp] methyl ester => 3-Ketopimeloyl-[acp] methyl ester. Glutaryl-[acp] methyl ester + Malonyl-[acyl-carrier protein] <=> 3-Ketopimeloyl-[acp] methyl ester + CO2 + Acyl-carrier protein (R10119, EC 2.3.1.179). Catalysed by 3-oxoacyl-[acyl-carrier-protein] synthase II: fabF.
7. 3-Ketopimeloyl-[acp] methyl ester => 3-Hydroxypimeloyl-[acp] methyl ester. 3-Ketopimeloyl-[acp] methyl ester + NADPH + H+ <=> 3-Hydroxypimeloyl-[acp] methyl ester + NADP+ (R10120, EC 1.1.1.100). Catalysed by 3-oxoacyl-[acyl-carrier protein] reductase: fabG.
8. 3-Hydroxypimeloyl-[acp] methyl ester => Enoylpimeloyl-[acp] methyl ester. 3-Hydroxypimeloyl-[acp] methyl ester <=> Enoylpimeloyl-[acp] methyl ester + H2O (R10121, EC 4.2.1.59). Catalysed by 3-hydroxyacyl-[acyl-carrier-protein] dehydratase: fabZ.
9. Enoylpimeloyl-[acp] methyl ester => Pimeloyl-[acyl-carrier protein] methyl ester. Enoylpimeloyl-[acp] methyl ester + NADPH + H+ <=> Pimeloyl-[acyl-carrier protein] methyl ester + NADP+ (R10122, EC 1.3.1.10). Catalysed by enoyl-[acyl-carrier protein] reductase I: fabI.
10. Pimeloyl-[acyl-carrier protein] methyl ester => Pimeloyl-[acyl-carrier protein]. Pimeloyl-[acyl-carrier protein] methyl ester + H2O <=> Pimeloyl-[acyl-carrier protein] + Methanol (R09725, EC 3.1.1.85). Catalysed by pimeloyl-[acyl-carrier protein] methyl ester esterase: CJM1_0284.

## Pyrimidine ribonucleotide biosynthesis, UMP => UDP/UTP,CDP/CTP (module M00052, complete in this genome)
1. UMP <=> UDP. ATP + UMP <=> ADP + UDP (R00158, EC 2.7.4.22). Catalysed by uridylate kinase: pyrH (CJM1_1255).
2. UDP <=> UTP. ATP + UDP <=> ADP + UTP (R00156, EC 2.7.4.6). Catalysed by nucleoside-diphosphate kinase: ndk (CJM1_0312).
3. UTP => CTP. ATP + UTP + Ammonia <=> ADP + Orthophosphate + CTP (R00571, EC 6.3.4.2). Catalysed by CTP synthase: pyrG (CJM1_0025). Alternatively: ATP + UTP + L-Glutamine + H2O <=> ADP + Orthophosphate + CTP + L-Glutamate (R00573, EC 6.3.4.2). Catalysed by CTP synthase: pyrG.
4. CTP <=> CDP. ATP + CDP <=> ADP + CTP (R00570, EC 2.7.4.6). Catalysed by nucleoside-diphosphate kinase: ndk.

## Coenzyme A biosynthesis, pantothenate => CoA (module M00120, complete in this genome)
1. Pantothenate => D-4'-Phosphopantothenate. ATP + Pantothenate <=> ADP + D-4'-Phosphopantothenate (R03018, EC 2.7.1.33). Catalysed by type III pantothenate kinase: coaX (CJM1_0372).
2. D-4'-Phosphopantothenate => (R)-4'-Phosphopantothenoyl-L-cysteine. CTP + D-4'-Phosphopantothenate + L-Cysteine <=> CMP + Diphosphate + (R)-4'-Phosphopantothenoyl-L-cysteine (R04231, EC 6.3.2.5). Catalysed by phosphopantothenoylcysteine decarboxylase / phosphopantothenate---cysteine ligase: dfp (CJM1_0795).
3. (R)-4'-Phosphopantothenoyl-L-cysteine => Pantetheine 4'-phosphate. (R)-4'-Phosphopantothenoyl-L-cysteine <=> Pantetheine 4'-phosphate + CO2 (R03269, EC 4.1.1.36). Catalysed by phosphopantothenoylcysteine decarboxylase / phosphopantothenate---cysteine ligase: dfp.
4. Pantetheine 4'-phosphate => Dephospho-CoA. ATP + Pantetheine 4'-phosphate <=> Diphosphate + Dephospho-CoA (R03035, EC 2.7.7.3). Catalysed by pantetheine-phosphate adenylyltransferase: coaD (CJM1_0741).
5. Dephospho-CoA => CoA. ATP + Dephospho-CoA <=> ADP + CoA (R00130, EC 2.7.1.24). Catalysed by dephospho-CoA kinase: coaE (CJM1_1471).

## Biotin biosynthesis, pimeloyl-ACP/CoA => biotin (module M00123, complete in this genome)
1. Pimeloyl-[acyl-carrier protein] => 8-Amino-7-oxononanoate. Pimeloyl-[acyl-carrier protein] + L-Alanine <=> 8-Amino-7-oxononanoate + Acyl-carrier protein + CO2 (R10124, EC 2.3.1.47). Catalysed by 8-amino-7-oxononanoate synthase: bioF (CJM1_0285).
2. New starting compound: Pimeloyl-CoA => 8-Amino-7-oxononanoate. Pimeloyl-CoA + L-Alanine <=> 8-Amino-7-oxononanoate + CoA + CO2 (R03210, EC 2.3.1.47). Catalysed by 8-amino-7-oxononanoate synthase: bioF.
3. 8-Amino-7-oxononanoate => 7,8-Diaminononanoate. S-Adenosyl-L-methionine + 8-Amino-7-oxononanoate <=> S-Adenosyl-4-methylthio-2-oxobutanoate + 7,8-Diaminononanoate (R03231, EC 2.6.1.62). Catalysed by adenosylmethionine---8-amino-7-oxononanoate aminotransferase: bioA (CJM1_0287).
4. 7,8-Diaminononanoate => Dethiobiotin. ATP + 7,8-Diaminononanoate + CO2 <=> ADP + Orthophosphate + Dethiobiotin (R03182, EC 6.3.3.3). Catalysed by dethiobiotin synthetase: bioD (CJM1_0288).
5. Dethiobiotin => Biotin. Dethiobiotin + Sulfur donor + 2 S-Adenosyl-L-methionine + 2 e- + 2 H+ <=> Biotin + 2 L-Methionine + 2 5'-Deoxyadenosine (R01078, EC 2.8.1.6). Catalysed by biotin synthase: bioB (CJM1_1628).

## Molybdenum cofactor biosynthesis, GTP => molybdenum cofactor (module M00880, complete in this genome)
1. GTP => (8S)-3',8-Cyclo-7,8-dihydroguanosine 5'-triphosphate. GTP + S-Adenosyl-L-methionine + Reduced acceptor <=> (8S)-3',8-Cyclo-7,8-dihydroguanosine 5'-triphosphate + 5'-Deoxyadenosine + L-Methionine + Acceptor (R09394, EC 4.1.99.22). Catalysed by GTP 3',8-cyclase: moaA (CJM1_0163).
2. (8S)-3',8-Cyclo-7,8-dihydroguanosine 5'-triphosphate => Precursor Z. (8S)-3',8-Cyclo-7,8-dihydroguanosine 5'-triphosphate + H2O <=> Precursor Z + Diphosphate (R11372, EC 4.6.1.17). Catalysed by cyclic pyranopterin monophosphate synthase: moaC (CJM1_0234).
3. Precursor Z => Molybdopterin. Precursor Z + 2 Thiocarboxy-[sulfur-carrier protein] <=> Molybdopterin + 2 Sulfur-carrier protein (R09395, EC 2.8.1.12). Catalysed by molybdopterin synthase catalytic subunit: moaE (CJM1_1462).
4. Molybdopterin => Adenylated molybdopterin. ATP + Molybdopterin <=> Diphosphate + Adenylated molybdopterin (R09726, EC 2.7.7.75). Catalysed by molybdopterin adenylyltransferase: mog (CJM1_0708).
5. Adenylated molybdopterin => Molybdoenzyme molybdenum cofactor. Adenylated molybdopterin + Molybdate <=> Molybdoenzyme molybdenum cofactor + AMP + H2O (R09735, EC 2.10.1.1). Catalysed by molybdopterin molybdotransferase: moeA (CJM1_0829), moeA2 (CJM1_1463).

## Menaquinone biosynthesis, modified futalosine pathway (module M00931, complete in this genome)
1. Chorismate => 3-[(1-Carboxyvinyl)oxy]benzoate. Chorismate <=> 3-[(1-Carboxyvinyl)oxy]benzoate + H2O (R10666, EC 4.2.1.151). Catalysed by chorismate dehydratase: CJM1_1267.
2. 3-[(1-Carboxyvinyl)oxy]benzoate => 6-Amino-6-deoxyfutalosine. S-Adenosyl-L-methionine + 3-[(1-Carboxyvinyl)oxy]benzoate + H2O <=> 6-Amino-6-deoxyfutalosine + L-Methionine + HCO3- (R10667, EC 2.5.1.120). Catalysed by aminodeoxyfutalosine synthase: CJM1_1328.
3. 6-Amino-6-deoxyfutalosine => Dehypoxanthine futalosine. 6-Amino-6-deoxyfutalosine + H2O <=> Dehypoxanthine futalosine + Adenine (R10668, EC 3.2.2.30). Catalysed by adenosylhomocysteine/aminodeoxyfutalosine nucleosidase: mtnN (CJM1_0116).
4. Dehypoxanthine futalosine => Cyclic dehypoxanthine futalosine. Dehypoxanthine futalosine + S-Adenosyl-L-methionine <=> Cyclic dehypoxanthine futalosine + 5'-Deoxyadenosine + L-Methionine (R08588, EC 1.21.98.1). Catalysed by cyclic dehypoxanthinyl futalosine synthase: CJM1_0444.
5. Cyclic dehypoxanthine futalosine => 1,4-Dihydroxy-6-naphthoate. Cyclic dehypoxanthine futalosine <=> 1,4-Dihydroxy-6-naphthoate + Glycerone (R08589, EC 4.1.99.29). Catalysed by 5,8-dihydroxy-2-naphthoate synthase: CJM1_1620.

## Adenine ribonucleotide biosynthesis, IMP => ADP,ATP (module M00049, complete in this genome)
1. IMP => N6-(1,2-Dicarboxyethyl)-AMP. GTP + IMP + L-Aspartate <=> GDP + Orthophosphate + N6-(1,2-Dicarboxyethyl)-AMP (R01135, EC 6.3.4.4). Catalysed by adenylosuccinate synthase: purA (CJM1_1442).
2. N6-(1,2-Dicarboxyethyl)-AMP => AMP. N6-(1,2-Dicarboxyethyl)-AMP <=> Fumarate + AMP (R01083, EC 4.3.2.2). Catalysed by adenylosuccinate lyase: purB (CJM1_0021).
3. AMP => ADP. ATP + AMP <=> 2 ADP (R00127, EC 2.7.4.3). Catalysed by adenylate kinase: adk (CJM1_0614).
4. ADP => ATP. ATP + NDP <=> ADP + Nucleoside triphosphate (R00331, EC 2.7.4.6). Catalysed by nucleoside-diphosphate kinase: ndk.

## Riboflavin biosynthesis, plants and bacteria, GTP => riboflavin/FMN/FAD (module M00125, partly present)
1. GTP => 2,5-Diamino-6-(5-phospho-D-ribosylamino)pyrimidin-4(3H)-one. GTP + 4 H2O <=> Formate + 2,5-Diamino-6-(5-phospho-D-ribosylamino)pyrimidin-4(3H)-one + 2 Orthophosphate (R00425, EC 3.5.4.25). Catalysed by GTP cyclohydrolase II: ribA (CJM1_0969); 3,4-dihydroxy 2-butanone 4-phosphate synthase / GTP cyclohydrolase II: ribB (CJM1_0549).
2. 2,5-Diamino-6-(5-phospho-D-ribosylamino)pyrimidin-4(3H)-one => 5-Amino-6-(5'-phosphoribosylamino)uracil. 2,5-Diamino-6-(5-phospho-D-ribosylamino)pyrimidin-4(3H)-one + H2O <=> 5-Amino-6-(5'-phosphoribosylamino)uracil + Ammonia (R03459, EC 3.5.4.26). Catalysed by diaminohydroxyphosphoribosylaminopyrimidine deaminase / 5-amino-6-(5-phosphoribosylamino)uracil reductase: ribD (CJM1_1563).
3. 5-Amino-6-(5'-phosphoribosylamino)uracil => 5-Amino-6-(5'-phospho-D-ribitylamino)uracil. 5-Amino-6-(5'-phospho-D-ribitylamino)uracil + NADP+ <=> 5-Amino-6-(5'-phosphoribosylamino)uracil + NADPH + H+ (R03458, EC 1.1.1.193). Catalysed by diaminohydroxyphosphoribosylaminopyrimidine deaminase / 5-amino-6-(5-phosphoribosylamino)uracil reductase: ribD.
4. 5-Amino-6-(5'-phospho-D-ribitylamino)uracil => 5-Amino-6-(1-D-ribitylamino)uracil. Reaction R07280. No gene is listed for this step.
5. New starting compound: D-Ribulose 5-phosphate => L-3,4-Dihydroxybutan-2-one 4-phosphate. D-Ribulose 5-phosphate <=> L-3,4-Dihydroxybutan-2-one 4-phosphate + Formate (R07281, EC 4.1.99.12). Catalysed by 3,4-dihydroxy 2-butanone 4-phosphate synthase / GTP cyclohydrolase II: ribB.
6. 5-Amino-6-(1-D-ribitylamino)uracil + L-3,4-Dihydroxybutan-2-one 4-phosphate => 6,7-Dimethyl-8-(D-ribityl)lumazine. 5-Amino-6-(1-D-ribitylamino)uracil + L-3,4-Dihydroxybutan-2-one 4-phosphate <=> 6,7-Dimethyl-8-(D-ribityl)lumazine + 2 H2O + Orthophosphate (R04457, EC 2.5.1.78). Catalysed by 6,7-dimethyl-8-ribityllumazine synthase: ribH (CJM1_0361).
7. 6,7-Dimethyl-8-(D-ribityl)lumazine => Riboflavin. 2 6,7-Dimethyl-8-(D-ribityl)lumazine <=> Riboflavin + 5-Amino-6-(1-D-ribitylamino)uracil (R00066, EC 2.5.1.9). Catalysed by riboflavin synthase: ribE (CJM1_1199).
8. Riboflavin => FMN. ATP + Riboflavin <=> ADP + FMN (R00549, EC 2.7.1.26). Catalysed by riboflavin kinase / FMN adenylyltransferase: ribF (CJM1_0566).
9. FMN => FAD. ATP + FMN <=> Diphosphate + FAD (R00161, EC 2.7.7.2). Catalysed by riboflavin kinase / FMN adenylyltransferase: ribF.

## Thiamine biosynthesis, prokaryotes, AIR (+ DXP/tyrosine) => TMP/TPP (module M00127, partly present)
1. Sulfur-carrier protein => Adenylyl-[sulfur-carrier protein]. Sulfur-carrier protein + ATP <=> Adenylyl-[sulfur-carrier protein] + Diphosphate (R07459, EC 2.7.7.73). Catalysed by sulfur carrier protein ThiS adenylyltransferase: thiF (CJM1_1021).
2. Adenylyl-[sulfur-carrier protein] => Thiocarboxy-[sulfur-carrier protein]. Reaction R07461. No gene is listed for this step.
3. New starting compound: L-Tyrosine => Iminoglycine. L-Tyrosine + S-Adenosyl-L-methionine + Reduced acceptor <=> Iminoglycine + 4-Cresol + 5'-Deoxyadenosine + L-Methionine + Acceptor (R10246, EC 4.1.99.19). Catalysed by 2-iminoacetate synthase: thiH (CJM1_1019).
4. 1-Deoxy-D-xylulose 5-phosphate + Iminoglycine + Thiocarboxy-[sulfur-carrier protein] => 2-[(2R,5Z)-2-Carboxy-4-methylthiazol-5(2H)-ylidene]ethyl phosphate. 1-Deoxy-D-xylulose 5-phosphate + Iminoglycine + Thiocarboxy-[sulfur-carrier protein] <=> 2-[(2R,5Z)-2-Carboxy-4-methylthiazol-5(2H)-ylidene]ethyl phosphate + Sulfur-carrier protein + 2 H2O (R10247, EC 2.8.1.10). Catalysed by thiazole synthase: thiG (CJM1_1020).
5. 2-[(2R,5Z)-2-Carboxy-4-methylthiazol-5(2H)-ylidene]ethyl phosphate => 2-(2-Carboxy-4-methylthiazol-5-yl)ethyl phosphate. Reaction R09977. No gene is listed for this step.
6. New starting compound: Aminoimidazole ribotide => 4-Amino-2-methyl-5-(phosphooxymethyl)pyrimidine. Aminoimidazole ribotide + S-Adenosyl-L-methionine <=> 4-Amino-2-methyl-5-(phosphooxymethyl)pyrimidine + 5'-Deoxyadenosine + L-Methionine + Formate + CO (R03472, EC 4.1.99.17). Catalysed by phosphomethylpyrimidine synthase: thiC (CJM1_0435).
7. 4-Amino-2-methyl-5-(phosphooxymethyl)pyrimidine => 4-Amino-5-hydroxymethyl-2-methylpyrimidine diphosphate. ATP + 4-Amino-2-methyl-5-(phosphooxymethyl)pyrimidine <=> ADP + 4-Amino-5-hydroxymethyl-2-methylpyrimidine diphosphate (R04509, EC 2.7.4.7). Catalysed by hydroxymethylpyrimidine/phosphomethylpyrimidine kinase: thiD (CJM1_1059).
8. 4-Amino-5-hydroxymethyl-2-methylpyrimidine diphosphate + 2-(2-Carboxy-4-methylthiazol-5-yl)ethyl phosphate => Thiamin monophosphate. 4-Amino-5-hydroxymethyl-2-methylpyrimidine diphosphate + 2-(2-Carboxy-4-methylthiazol-5-yl)ethyl phosphate <=> Thiamin monophosphate + Diphosphate + CO2 (R10712, EC 2.5.1.3). Catalysed by thiamine-phosphate pyrophosphorylase: CJM1_1018, thiE (CJM1_1058).
9. Thiamin monophosphate => Thiamin diphosphate. ATP + Thiamin monophosphate <=> ADP + Thiamin diphosphate (R00617, EC 2.7.4.16). Catalysed by thiamine-monophosphate kinase: thiL (CJM1_1404).

## De novo pyrimidine biosynthesis, glutamine (+ PRPP) => UMP (module M00051, partly present)
1. L-Glutamine => Carbamoyl phosphate. 2 ATP + L-Glutamine + HCO3- + H2O <=> 2 ADP + Orthophosphate + L-Glutamate + Carbamoyl phosphate (R00575, EC 6.3.5.5). Catalysed by carbamoyl-phosphate synthase large subunit: carB (CJM1_0262); carbamoyl-phosphate synthase small subunit: carA (CJM1_1438).
2. Carbamoyl phosphate => N-Carbamoyl-L-aspartate. Carbamoyl phosphate + L-Aspartate <=> Orthophosphate + N-Carbamoyl-L-aspartate (R01397, EC 2.1.3.2). Catalysed by aspartate carbamoyltransferase catalytic subunit: pyrB (CJM1_1075).
3. N-Carbamoyl-L-aspartate => (S)-Dihydroorotate. (S)-Dihydroorotate + H2O <=> N-Carbamoyl-L-aspartate (R01993, EC 3.5.2.3). Catalysed by dihydroorotase: pyrC (CJM1_0242), pyrC2 (CJM1_1177).
4. (S)-Dihydroorotate => Orotate. (S)-Dihydroorotate + Quinone <=> Orotate + Hydroquinone (R01868, EC 1.3.5.2). Catalysed by dihydroorotate dehydrogenase: pyrD (CJM1_0781).
5. Orotate + 5-Phospho-alpha-D-ribose 1-diphosphate => Orotidine 5'-phosphate. Orotidine 5'-phosphate + Diphosphate <=> Orotate + 5-Phospho-alpha-D-ribose 1-diphosphate (R01870, EC 2.4.2.10). Catalysed by orotate phosphoribosyltransferase: pyrE (CJM1_0216).
6. Orotidine 5'-phosphate => UMP. Orotidine 5'-phosphate <=> UMP + CO2 (R00965, EC 4.1.1.23). Catalysed by orotidine-5'-phosphate decarboxylase: pyrF (CJM1_0359).

## Pyridoxal phosphate biosynthesis, erythrose-4P => pyridoxal-P (module M00124, partly present)
1. D-Erythrose 4-phosphate <=> 4-Phospho-D-erythronate. Reaction R01825. No gene is listed for this step.
2. 4-Phospho-D-erythronate <=> 2-Oxo-3-hydroxy-4-phosphobutanoate. Reaction R04210. No gene is listed for this step.
3. 2-Oxo-3-hydroxy-4-phosphobutanoate <=> O-Phospho-4-hydroxy-L-threonine. O-Phospho-4-hydroxy-L-threonine + 2-Oxoglutarate <=> 2-Oxo-3-hydroxy-4-phosphobutanoate + L-Glutamate (R05085, EC 2.6.1.52). Catalysed by phosphoserine aminotransferase: serC (CJM1_0306).
4. O-Phospho-4-hydroxy-L-threonine => 2-Amino-3-oxo-4-phosphonooxybutyrate. O-Phospho-4-hydroxy-L-threonine + NAD+ <=> 2-Amino-3-oxo-4-phosphonooxybutyrate + NADH + H+ (R05681, EC 1.1.1.262). Catalysed by 4-hydroxythreonine-4-phosphate dehydrogenase: pdxA (CJM1_1221).
5. 2-Amino-3-oxo-4-phosphonooxybutyrate => 3-Amino-2-oxopropyl phosphate. 2-Amino-3-oxo-4-phosphonooxybutyrate <=> 3-Amino-2-oxopropyl phosphate + CO2 (R07406, EC 1.1.1.262). Catalysed by 4-hydroxythreonine-4-phosphate dehydrogenase: pdxA.
6. 3-Amino-2-oxopropyl phosphate => Pyridoxine phosphate. 3-Amino-2-oxopropyl phosphate + 1-Deoxy-D-xylulose 5-phosphate <=> Pyridoxine phosphate + Orthophosphate + 2 H2O (R05838, EC 2.6.99.2). Catalysed by pyridoxine 5-phosphate synthase: pdxJ (CJM1_1220).
7. Pyridoxine phosphate => Pyridoxal phosphate. Reaction R00278. No gene is listed for this step.

## C1-unit interconversion, prokaryotes (module M00140, partly present)
1. Tetrahydrofolate => 5,10-Methylenetetrahydrofolate. 5,10-Methylenetetrahydrofolate + Glycine + H2O <=> Tetrahydrofolate + L-Serine (R00945, EC 2.1.2.1). Catalysed by glycine hydroxymethyltransferase: glyA1 (CJM1_0380).
2. 5,10-Methylenetetrahydrofolate <=> 5,10-Methenyltetrahydrofolate. 5,10-Methylenetetrahydrofolate + NADP+ <=> 5,10-Methenyltetrahydrofolate + NADPH (R01220, EC 1.5.1.5). Catalysed by methylenetetrahydrofolate dehydrogenase (NADP+) / methenyltetrahydrofolate cyclohydrolase: folD (CJM1_0827).
3. 5,10-Methenyltetrahydrofolate <=> 10-Formyltetrahydrofolate. 5,10-Methenyltetrahydrofolate + H2O <=> 10-Formyltetrahydrofolate + H+ (R01655, EC 3.5.4.9). Catalysed by methylenetetrahydrofolate dehydrogenase (NADP+) / methenyltetrahydrofolate cyclohydrolase: folD.
4. 10-Formyltetrahydrofolate => Tetrahydrofolate. Reaction R00943. No gene is listed for this step.

## Further reactions
  Demethylmenaquinol => Menaquinol. Demethylmenaquinol + S-Adenosyl-L-methionine <=> Menaquinol + S-Adenosyl-L-homocysteine (R09736, EC 2.1.1.163). Catalysed by demethylmenaquinone methyltransferase / 2-methoxy-6-polyprenyl-1,4-benzoquinol methylase: ubiE (CJM1_0304).
  4-Hydroxybenzoate + all-trans-Polyprenyl diphosphate => 4-Hydroxy-3-polyprenylbenzoate. all-trans-Polyprenyl diphosphate + 4-Hydroxybenzoate <=> 4-Hydroxy-3-polyprenylbenzoate + Diphosphate (R05000, EC 2.5.1.39). Catalysed by 4-hydroxybenzoate polyprenyltransferase: ubiA (CJM1_0166).
  4-Hydroxy-3-polyprenylbenzoate => 2-Polyprenylphenol. 2-Polyprenylphenol + CO2 <=> 4-Hydroxy-3-polyprenylbenzoate (R04985, EC 4.1.1.98). Catalysed by 4-hydroxy-3-polyprenylbenzoate decarboxylase: CJM1_0521; flavin prenyltransferase: CJM1_0742.
  2-Methoxy-6-all-trans-polyprenyl-1,4-benzoquinol => 5-Methoxy-2-methyl-3-(all-trans-polyprenyl)benzene-1,4-diol. S-Adenosyl-L-methionine + 2-Methoxy-6-all-trans-polyprenyl-1,4-benzoquinol <=> S-Adenosyl-L-homocysteine + 5-Methoxy-2-methyl-3-(all-trans-polyprenyl)benzene-1,4-diol (R09737, EC 2.1.1.201). Catalysed by demethylmenaquinone methyltransferase / 2-methoxy-6-polyprenyl-1,4-benzoquinol methylase: ubiE.
  Coproporphyrin III => Fe-coproporphyrin III. Fe-coproporphyrin III + 2 H+ <=> Coproporphyrin III + Fe2+ (R11329, EC 4.99.1.9). Catalysed by protoporphyrin/coproporphyrin ferrochelatase: hemH.
  Nicotinate D-ribonucleotide => Deamino-NAD+. ATP + Nicotinate D-ribonucleotide <=> Diphosphate + Deamino-NAD+ (R03005, EC 2.7.7.18). Catalysed by nicotinate-nucleotide adenylyltransferase: nadD (CJM1_1361).
  Deamino-NAD+ => NAD+. ATP + Deamino-NAD+ + Ammonia <=> AMP + Diphosphate + NAD+ (R00189, EC 6.3.1.5). Catalysed by NAD+ synthase: nadE (CJM1_0787).
  7,8-Dihydroneopterin => 6-(Hydroxymethyl)-7,8-dihydropterin. 7,8-Dihydroneopterin <=> Glycolaldehyde + 6-(Hydroxymethyl)-7,8-dihydropterin (R03504, EC 4.1.2.25). Catalysed by 7,8-dihydroneopterin aldolase/epimerase/oxygenase: folB (CJM1_0335).
  6-(Hydroxymethyl)-7,8-dihydropterin => Dihydropteroate. 6-(Hydroxymethyl)-7,8-dihydropterin + 4-Aminobenzoate <=> Dihydropteroate + H2O (R03066, EC 2.5.1.15). Catalysed by dihydropteroate synthase: folP (CJM1_0562).
  6-Hydroxymethyl-7,8-dihydropterin diphosphate => Dihydropteroate. 6-Hydroxymethyl-7,8-dihydropterin diphosphate + 4-Aminobenzoate <=> Diphosphate + Dihydropteroate (R03067, EC 2.5.1.15). Catalysed by dihydropteroate synthase: folP.
  Dihydropteroate => Dihydrofolate. ATP + Dihydropteroate + L-Glutamate <=> ADP + Orthophosphate + Dihydrofolate (R02237, EC 6.3.2.12, 6.3.2.17). Catalysed by dihydrofolate synthase / folylpolyglutamate synthase: folC (CJM1_1065).
  D-Glucose 1-phosphate => UDP-glucose. UTP + D-Glucose 1-phosphate <=> Diphosphate + UDP-glucose (R00289, EC 2.7.7.9). Catalysed by UTP--glucose-1-phosphate uridylyltransferase: galU (CJM1_1477).
  UDP-glucose => UDP-glucuronate. UDP-glucose + H2O + 2 NAD+ <=> UDP-glucuronate + 2 NADH + 2 H+ (R00286, EC 1.1.1.22). Catalysed by UDPglucose 6-dehydrogenase: CJM1_1377, udg (CJM1_1385).
  6-Amino-6-deoxyfutalosine => Futalosine. 6-Amino-6-deoxyfutalosine + H2O <=> Futalosine + Ammonia (R10695, EC 3.5.4.40). Catalysed by aminodeoxyfutalosine deaminase: CJM1_0069.
  L-Valine <=> 3-Methyl-2-oxobutanoic acid. L-Valine + 2-Oxoglutarate <=> 3-Methyl-2-oxobutanoic acid + L-Glutamate (R01214, EC 2.6.1.42). Catalysed by branched-chain amino acid aminotransferase: ilvE (CJM1_0253).
  8-Amino-7-(carboxyamino)nonanoate => Dethiobiotin. 8-Amino-7-(carboxyamino)nonanoate + ATP <=> Dethiobiotin + ADP + Orthophosphate (R12934, EC 6.3.3.3). Catalysed by dethiobiotin synthetase: bioD.
  Chorismate => 4-Amino-4-deoxychorismate. Chorismate + L-Glutamine <=> 4-Amino-4-deoxychorismate + L-Glutamate (R01716, EC 2.6.1.85). Catalysed by para-aminobenzoate synthetase / 4-amino-4-deoxychorismate lyase: pabB (CJM1_0835).
  4-Amino-4-deoxychorismate => 4-Aminobenzoate. 4-Amino-4-deoxychorismate <=> 4-Aminobenzoate + Pyruvate (R05553, EC 4.1.3.38). Catalysed by para-aminobenzoate synthetase / 4-amino-4-deoxychorismate lyase: pabB.
  GTP => 7,8-Dihydroneopterin 3'-triphosphate. GTP + H2O <=> 7,8-Dihydroneopterin 3'-triphosphate + Formate (R00424, EC 3.5.4.16). Catalysed by GTP cyclohydrolase IA: folE (CJM1_0188); GTP cyclohydrolase I: CJM1_0687.
  7,8-Dihydroneopterin 3'-triphosphate => 6-Pyruvoyltetrahydropterin. 7,8-Dihydroneopterin 3'-triphosphate <=> 6-Pyruvoyltetrahydropterin + Triphosphate (R04286, EC 4.2.3.12). Catalysed by 6-pyruvoyltetrahydropterin/6-carboxytetrahydropterin synthase: CJM1_0161.
  4-Methyl-5-(2-phosphooxyethyl)thiazole + 4-Amino-5-hydroxymethyl-2-methylpyrimidine diphosphate => Thiamin monophosphate. 4-Amino-5-hydroxymethyl-2-methylpyrimidine diphosphate + 4-Methyl-5-(2-phosphooxyethyl)thiazole <=> Diphosphate + Thiamin monophosphate (R03223, EC 2.5.1.3). Catalysed by thiamine-phosphate pyrophosphorylase: CJM1_1018, thiE.
  NAD+ => NADP+. ATP + NAD+ <=> ADP + NADP+ (R00104, EC 2.7.1.23). Catalysed by NAD+ kinase: ppnK (CJM1_0616).
  Tetrahydrofolate <=> THF-L-glutamate. ATP + Tetrahydrofolate + L-Glutamate <=> ADP + Orthophosphate + THF-L-glutamate (R00942, EC 6.3.2.17). Catalysed by dihydrofolate synthase / folylpolyglutamate synthase: folC.
  Thiamine => 5-(2-Hydroxyethyl)-4-methylthiazole + 4-Amino-5-hydroxymethyl-2-methylpyrimidine. Thiamine + H2O <=> 4-Amino-5-hydroxymethyl-2-methylpyrimidine + 5-(2-Hydroxyethyl)-4-methylthiazole + H+ (R02133, EC 3.5.99.2). Catalysed by thiaminase (transcriptional activator TenA): CJM1_0424.
  4-Amino-5-hydroxymethyl-2-methylpyrimidine => 4-Amino-2-methyl-5-(phosphooxymethyl)pyrimidine. ATP + 4-Amino-5-hydroxymethyl-2-methylpyrimidine <=> ADP + 4-Amino-2-methyl-5-(phosphooxymethyl)pyrimidine (R03471, EC 2.7.1.49). Catalysed by hydroxymethylpyrimidine/phosphomethylpyrimidine kinase: thiD.
  L-Methionine => S-Adenosyl-L-methionine. Orthophosphate + Diphosphate + S-Adenosyl-L-methionine <=> ATP + L-Methionine + H2O (R00177, EC 2.5.1.6). Catalysed by S-adenosylmethionine synthetase: metK (CJM1_1073).
  Nicotinate => Nicotinate D-ribonucleotide. Nicotinate D-ribonucleotide + Diphosphate + ADP + Orthophosphate <=> Nicotinate + 5-Phospho-alpha-D-ribose 1-diphosphate + ATP + H2O + H+ (R01724, EC 6.3.4.21). Catalysed by nicotinate phosphoribosyltransferase: pncB (CJM1_0213).
  L-Cysteine => [Enzyme]-S-sulfanylcysteine. [Enzyme]-cysteine + L-Cysteine <=> [Enzyme]-S-sulfanylcysteine + L-Alanine (R07460, EC 2.8.1.7). Catalysed by cysteine desulfurase: iscS (CJM1_0223).
  THF-polyglutamate <=> THF-polyglutamate. ATP + THF-polyglutamate(n) + L-Glutamate <=> ADP + Orthophosphate + THF-polyglutamate(n+1) (R04241, EC 6.3.2.17). Catalysed by dihydrofolate synthase / folylpolyglutamate synthase: folC.

## Other genes on the map
  folK (CJM1_0067): 2-amino-4-hydroxy-6-hydroxymethyldihydropteridine pyrophosphokinase [K00950; EC 2.7.6.3]

## Modules complete in this genome
  Adenine ribonucleotide biosynthesis, IMP => ADP,ATP (M00049)
  Pyrimidine ribonucleotide biosynthesis, UMP => UDP/UTP,CDP/CTP (M00052)
  Coenzyme A biosynthesis, pantothenate => CoA (M00120)
  Heme biosynthesis, plants and bacteria, glutamate => heme (M00121)
  Biotin biosynthesis, pimeloyl-ACP/CoA => biotin (M00123)
  Pimeloyl-ACP biosynthesis, BioC-BioH pathway, malonyl-ACP => pimeloyl-ACP (M00572)
  Molybdenum cofactor biosynthesis, GTP => molybdenum cofactor (M00880)
  Menaquinone biosynthesis, modified futalosine pathway (M00931)
